B_vulgatus (behzadk/ParaGEM): Alanine and Aspartate Metabolism
Organism: an organism or community that the file does not name
9 reactions and 14 genes.
The model file names no subsystems; reactions are grouped by the subsystem or pathway that their identifiers have in BiGG, VMH, KEGG or MetaCyc, so a group may be only a fragment of its pathway.

reaction | equation | compartment | EC | gene rule | PMID
Alanine racemase | L-Alanine <=> D-Alanine | cytosol | 5.1.1.1 | ABR39441_1 | -
L-alanine transaminase | 2-Oxoglutarate + L-Alanine <=> L-Glutamate + Pyruvate | cytosol | 2.6.1.2 | ABR41468_1 | -
Aspartate transaminase | 2-Oxoglutarate + L-Aspartate <=> L-Glutamate + Oxaloacetate | cytosol | 2.6.1.1 | ABR37872_1 or ABR39727_1 or ABR39934_1 or ABR40644_1 or ABR41468_1 or ABR41608_1 | -
L-asparaginase | L-Asparagine + H2O => L-Aspartate + Ammonium | periplasm | 3.5.1.38 | ABR40438_1 or ABR41696_1 | -
L-asparaginase | L-Asparagine + H2O => L-Aspartate + Ammonium | cytosol | 3.5.1.38 | ABR37917_1 or ABR40438_1 or ABR41696_1 | -
Asparagine synthase (glutamine-hydrolysing) | L-Aspartate + ATP + L-Glutamine + H2O => AMP + L-Asparagine + L-Glutamate + H+ + Diphosphate | cytosol | 6.3.5.4 | ABR41612_1 | -
Asparagine synthetase | L-Aspartate + ATP + Ammonium => AMP + L-Asparagine + H+ + Diphosphate | cytosol | 6.3.1.1 | ABR41748_1 | -
L-aspartate oxidase | L-Aspartate + H2O + O2 => Hydrogen peroxide + Ammonium + Oxaloacetate | cytosol | 1.4.3.2 | ABR38804_1 | -
L-aspartase | L-Aspartate => Fumarate + Ammonium | cytosol | 4.3.1.1 | ABR41483_1 | -